Lipopolysaccharide biosynthesis in an organism or community that the file does not name
Subsystem of bin30.mdl (vicru93/Community-scale-metabolic-modelling-in-AD), a genome-scale metabolic model of an organism or community that the file does not name. It holds 12 reactions and 14 genes.
The model file names no subsystems; reactions are grouped by the subsystem or pathway that their identifiers have in BiGG, VMH, KEGG or MetaCyc, so a group may be only a fragment of its pathway.

reaction | equation | compartment | EC | gene rule | PMID
(R)-3-Hydroxytetradecanoly-[acyl-carrier-protein]:UDP-N-acetyl-glucosamine 3-O-(3-hydroxytetradecanoyl)transferase | UDP-N-acetylglucosamine + H+ + HMA -> UDP-3-O-(beta-hydroxymyristoyl)-N-acetylglucosamine + ACP | cytosol | 2.3.1.129 | bin30.fa_assembly.RAST.CDS.835_mRNA and bin30.fa_assembly.RAST.CDS.1908_mRNA and bin30.fa_assembly.RAST.CDS.835 and bin30.fa_assembly.RAST.CDS.1908 | -
UDP-3-O-[(3R)-3-hydroxymyristoyl]-N-acetylglucosamine amidohydrolase | H2O + UDP-3-O-(beta-hydroxymyristoyl)-N-acetylglucosamine <-> Acetate + UDP-3-O-(beta-hydroxymyristoyl)-D-glucosamine | cytosol | 3.5.1.108 | bin30.fa_assembly.RAST.CDS.1907 | -
(3R)-3-hydroxymyristoyl-[acyl-carrier protein]:UDP-3-O-[(3R)-3-hydroxymyristoyl]-alpha-D-glucosamine N-acetyltransferase | UDP-3-O-(beta-hydroxymyristoyl)-D-glucosamine + HMA -> UDP-2,3-bis(3-hydroxytetradecanoyl)glucosamine + ACP | cytosol | 2.3.1.191 | bin30.fa_assembly.RAST.CDS.1906 | -
UDP-2,3-bis(3-hydroxytetradecanoyl)glucosamine:2,3-bis-(3-hydroxytetradecanoyl)-alpha-D-glucosaminyl-1-phosphate 2,3-bis(3-hydroxytetradecanoyl)-glucosaminyltransferase | UDP-2,3-bis(3-hydroxytetradecanoyl)glucosamine + Lipid X <-> UDP + Lipid A disaccharide | cytosol | 2.4.1.182 | bin30.fa_assembly.RAST.CDS.831 and bin30.fa_assembly.RAST.CDS.831_mRNA | -
ATP:2,3,2',3'-tetrakis(3-hydroxytetradecanoyl)-D-glucosaminyl-beta-D-1,6-glucosaminyl-alpha-phosphate 4-O'-phosphotransferase | ATP + Lipid A disaccharide -> ADP + H+ + Lipid IV(A) | cytosol | 2.7.1.130 | bin30.fa_assembly.RAST.CDS.407_mRNA and bin30.fa_assembly.RAST.CDS.407 | -
CMP-3-deoxy-D-manno-oct-2-ulosonate:lipid IVA 3-deoxy-D-manno-oct-2-ulosonate transferase | CMP-KDO + Lipid IV(A) -> CMP + H+ + KDO-lipid IV(A) | cytosol | 2.4.99.12 | - | -
CMP-3-deoxy-D-manno-oct-2-ulosonate:(KDO)-lipid IVA 3-deoxy-D-manno-oct-2-ulosonate transferase | KDO-lipid IV(A) + CMP-KDO -> CMP + H+ + kdo2-lipid iva | cytosol | 2.4.99.13 | - | -
Endotoxin Synthesis (lauroyl transferase) | kdo2-lipid iva + Dodecanoyl-ACP -> Lauroyl-KDO2-lipid IV(A) + ACP | cytosol | 2.3.1.-, 2.3.1.241 | (bin30.fa_assembly.RAST.CDS.913 and bin30.fa_assembly.RAST.CDS.913_mRNA) or bin30.fa_assembly.RAST.CDS.913 | -
UDP-2,3-bis[(3R)-3-hydroxymyristoyl]-alpha-D-glucosamine 2,3-bis[(3R)-3-hydroxymyristoyl]-beta-D-glucosaminyl 1-phosphate phosphohydrolase | H2O + UDP-2,3-bis(3-hydroxytetradecanoyl)glucosamine -> 2 H+ + UMP + Lipid X | cytosol | 3.6.1.54 | bin30.fa_assembly.RAST.CDS.817 and bin30.fa_assembly.RAST.CDS.817_mRNA | -
phosphoenolpyruvate:D-arabinose-5-phosphate C-(1-carboxyvinyl)transferase (phosphate-hydrolysing, 2-carboxy-2-oxoethyl-forming) | H2O + Phosphoenolpyruvate + D-Arabinose5-phosphate -> 3-Deoxy-D-manno-octulosonate8-phosphate + Phosphate | cytosol | 4.1.2.16, 2.5.1.55 | - | -
3-Deoxy-D-manno-octulosonate-8-phosphate 8-phosphohydrolase | H2O + 3-Deoxy-D-manno-octulosonate8-phosphate -> KDO + Phosphate | cytosol | 3.1.3.45 | - | -
CTP:3-deoxy-D-manno-octulosonate cytidylyltransferase | CTP + KDO -> CMP-KDO + PPi + H+ | cytosol | 2.7.7.38 | - | -